Citric Acid Cycle in an organism or community that the file does not name
Subsystem of SRR9205980.asm1 (Gibbons-Lab/2021_microbiome_course_data), a genome-scale metabolic model of an organism or community that the file does not name. It holds 12 reactions and 12 genes.
The model file names no subsystems; reactions are grouped by the subsystem or pathway that their identifiers have in BiGG, VMH, KEGG or MetaCyc, so a group may be only a fragment of its pathway.

reaction | equation | compartment | EC | gene rule | PMID
Aconitate hydratase | Citrate <-> Isocitrate | cytosol | 4.2.1.3 | k141_28_26 or (k141_28_25 and k141_28_26) | -
Aconitase (half-reaction B, Isocitrate hydro-lyase) | Cis-Aconitate + H2O <-> Isocitrate | cytosol | 4.2.1.3 | k141_28_26 | -
Isocitrate dehydrogenase (NADP) | Isocitrate + NADP+ <-> 2-Oxoglutarate + CO2 + NADPH | cytosol | 1.1.1.42 | k141_28_28 | -
2-Oxogluterate dehydrogenase | 2-Oxoglutarate + CoA + NAD+ -> CO2 + NADH + Succinyl-CoA | cytosol | 1.2.1.52, 1.2.4.2, 1.8.1.4, 2.3.1.61 | k141_31_37 or k141_63_172 or (k141_31_37 and k141_63_172) | -
MNXR84838 | 2-Oxoglutarate + CoA + 2 Oxidized ferredoxin -> CO2 + 2 Reduced ferredoxin + H+ + Succinyl-CoA | cytosol | - | k141_37_261 and k141_37_262 | -
Aconitase (half-reaction A, Citrate hydro-lyase) | Citrate <-> Cis-Aconitate + H2O | cytosol | 4.2.1.3 | k141_28_26 | -
FRD | FADH2 + Fumarate -> FAD + Succinate | cytosol | 1.3.5.1 | k141_48_375 | -
Fumarate reductase | Fumarate + Menaquinol 8 -> Menaquinone 8 + Succinate | cytosol | - | k141_1_72 or k141_48_375 or (k141_1_72 and k141_48_375) | -
Fumarate reductase | 2-Demethylmenaquinol 8 + Fumarate -> 2-Demethylmenaquinone 8 + Succinate | cytosol | 1.3.99.1 | k141_1_72 or k141_48_375 or (k141_1_72 and k141_48_375) | -
Fumarase | Fumarate + H2O <-> L-Malate | cytosol | 4.2.1.2 | k141_48_294 or k141_63_176 | -
Malate dehydrogenase | L-Malate + NAD+ <-> H+ + NADH + Oxaloacetate | cytosol | 1.1.1.299, 1.1.1.37 | k141_48_402 | -
Succinate dehydrogenase | FADH2 + Fumarate -> FAD + Succinate | cytosol | 1.3.5.1 | k141_1_72 or k141_48_375 | -

Genes: k141_28_26, k141_28_25, k141_31_37, k141_63_172, k141_48_375, k141_1_72, k141_48_294, k141_63_176, k141_28_28, k141_37_261, k141_37_262, k141_48_402